Isoprenoid Biosynthesis in Streptomyces coelicolor A3(2)
Subsystem of Streptomyces coelicolor A3(2) SEED model (ModelSEED/ProjectNotebooks), a genome-scale metabolic model of Streptomyces coelicolor A3(2). It holds 3 reactions and 3 genes.

1. MECDPDH
   NADH + H+ + 2-C-methyl-D-erythritol2-4-cyclodiphosphate -> H2O + NAD + 1-Hydroxy-2-methyl-2-butenyl 4-diphosphate  (cytosol)
   Genes: peg.5645 or peg.6704

2. 1-hydroxy-2-methyl-2-(E)-butenyl 4-diphosphate reductase (ipdp), EC 1.17.1.2
   NADH + H+ + 1-Hydroxy-2-methyl-2-butenyl 4-diphosphate -> H2O + NAD + Isopentenyldiphosphate  (cytosol)
   Genes: peg.5013

3. 1-hydroxy-2-methyl-2-(E)-butenyl 4-diphosphate reductase (dmpp), EC 1.17.1.2
   NADH + H+ + 1-Hydroxy-2-methyl-2-butenyl 4-diphosphate -> H2O + NAD + DMAPP  (cytosol)
   Genes: peg.5013